One subsystem of EMBL GEMs Enterococcus casseliflavus EC20, a genome-scale metabolic model of Enterococcus casseliflavus EC20: 5 reactions and 2 genes.
The model file names no subsystems; reactions are grouped by the subsystem or pathway that their identifiers have in BiGG, VMH, KEGG or MetaCyc, so a group may be only a fragment of its pathway.

1. Hydroxymethylpyrimidine kinase (CTP)
   4-Amino-5-hydroxymethyl-2-methylpyrimidine + CTP => 4-Amino-2-methyl-5-phosphomethylpyrimidine + CDP + H+  (cytosol)
   Genes: WP_015510152.1

2. Hydroxymethylpyrimidine kinase (UTP)
   4-Amino-5-hydroxymethyl-2-methylpyrimidine + UTP => 4-Amino-2-methyl-5-phosphomethylpyrimidine + H+ + UDP  (cytosol)
   Genes: WP_015510152.1

3. Hydroxymethylpyrimidine kinase (GTP)
   4-Amino-5-hydroxymethyl-2-methylpyrimidine + GTP => 4-Amino-2-methyl-5-phosphomethylpyrimidine + GDP + H+  (cytosol)
   Genes: WP_015510152.1

4. 5,10-methylenetetrahydrofolate reductase (FADH2), EC 1.7.99.5
   FADH2 + H+ + 5,10-Methylenetetrahydrofolate => 5-Methyltetrahydrofolate + FAD  (cytosol)

5. Phosphopantothenate-cysteine ligase, EC 6.3.2.5
   D-4'-Phosphopantothenate + CTP + L-Cysteine => N-((R)-4-Phosphopantothenoyl)-L-cysteine + CDP + H+ + Phosphate  (cytosol)
   Genes: coaC [WP_005228528_1]

Subsystem: Vitamins and Cofactor Biosynthesis